Cardiolipin Biosynthesis CL(a-13:0/i-21:0/18:2(9Z,11Z)/a-17:0) (SMP0048158, PW049064)

Organism: Homo sapiens
Category: Disease

Description
Cardiolipin (CL) is an important component of the inner mitochondrial membrane where it constitutes about 20% of the total lipid composition. It is essential for the optimal function of numerous enzymes that are involved in mitochondrial energy metabolism. (Wikipedia) Cardiolipin biosynthesis occurs mainly in the mitochondria, but there also exists an alternative synthesis route for CDP-diacylglycerol that takes place in the endoplasmic reticulum. This second route may supplement this pathway. All membrane-localized enzymes are coloured dark green in the image. First, dihydroxyacetone phosphate (or glycerone phosphate) from glycolysis is used by the cytosolic enzyme glycerol-3-phosphate dehydrogenase [NAD(+)] to synthesize sn-glycerol 3-phosphate. Second, the mitochondrial outer membrane enzyme glycerol-3-phosphate acyltransferase esterifies an acyl-group to the sn-1 position of sn-glycerol 3-phosphate to form 1-acyl-sn-glycerol 3-phosphate (lysophosphatidic acid or LPA). Third, the enzyme 1-acyl-sn-glycerol-3-phosphate acyltransferase converts LPA into phosphatidic acid (PA or 1,2-diacyl-sn-glycerol 3-phosphate) by esterifying an acyl-group to the sn-2 position of the glycerol backbone. PA is then transferred to the inner mitochondrial membrane to continue cardiolipin synthesis. Fourth, magnesium-dependent phosphatidate cytidylyltransferase catalyzes the conversion of PA into CDP-diacylglycerol. Fifth, CDP-diacylglycerol--glycerol-3-phosphate 3-phosphatidyltransferase synthesizes phosphatidylglycerophosphate (PGP). Sixth, phosphatidylglycerophosphatase and protein-tyrosine phosphatase dephosphorylates PGP to form phosphatidylglycerol (PG). Last, cardiolipin synthase catalyzes the synthesis of cardiolipin by transferring a phosphatidyl group from a second CDP-diacylglycerol to PG. It requires a divalent metal cation cofactor. Newly synthesized cardiolipins undergo remodeling, a process carried out by the enzyme tafazzin. A mutated tafazzin gene disrupts this post-synthetic remodeling and causes Barth syndrome (BTHS), an X-linked human disease (PMID: 16973164). BTHS patients seem to lack acyl specificity and consequently, many potential cardiolipin species can exist (PMID: 16226238).

Steps
1. NADH + Dihydroxyacetone phosphate + Hydrogen Ion => NAD + Glycerol 3-phosphate; catalysed by Glycerol-3-phosphate dehydrogenase [NAD(+)], cytoplasmic (GPD1)
2. Anteisotridecanoyl-CoA + Glycerol 3-phosphate => Coenzyme A + LPA(a-13:0/0:0); catalysed by Glycerol-3-phosphate acyltransferase 1, mitochondrial (GPAM)
3. Isoheneicosanoyl-CoA + LPA(a-13:0/0:0) => Coenzyme A + PA(a-13:0/i-21:0); catalysed by 1-acyl-sn-glycerol-3-phosphate acyltransferase epsilon (AGPAT5)
4. Cytidine triphosphate + PA(a-13:0/i-21:0) => CDP-DG(a-13:0/i-21:0) + Pyrophosphate; catalysed by Phosphatidate cytidylyltransferase 2 (CDS2); EC 2.7.7.41
5. CDP-DG(a-13:0/i-21:0) + Glycerol 3-phosphate => Cytidine monophosphate + PGP(a-13:0/i-21:0); catalysed by CDP-diacylglycerol--glycerol-3-phosphate 3-phosphatidyltransferase, mitochondrial (PGS1); EC 2.7.8.5
6. PGP(a-13:0/i-21:0) + Water => PG(a-13:0/i-21:0) + Phosphate; catalysed by Phosphatidylglycerophosphatase and protein-tyrosine phosphatase 1 (PTPMT1)
7. PG(a-13:0/i-21:0) + CDP-DG(18:2(9Z,11Z)/a-17:0) => Cytidine monophosphate + CL(a-13:0/i-21:0/18:2(9Z,11Z)/a-17:0); catalysed by Cardiolipin synthase (CRLS1)

Linked pathways
Glycolysis via Dihydroxyacetone phosphate

Proteins
Phosphatidate cytidylyltransferase 2 (CDS2, O95674); Cardiolipin synthase (CRLS1, Q9UJA2); CDP-diacylglycerol--glycerol-3-phosphate 3-phosphatidyltransferase, mitochondrial (PGS1, Q32NB8); Glycerol-3-phosphate acyltransferase 1, mitochondrial (GPAM, Q9HCL2); Glycerol-3-phosphate dehydrogenase [NAD(+)], cytoplasmic (GPD1, P21695); Phosphatidylglycerophosphatase and protein-tyrosine phosphatase 1 (PTPMT1, Q8WUK0); 1-acyl-sn-glycerol-3-phosphate acyltransferase epsilon (AGPAT5, Q9NUQ2)

Metabolites
Anteisotridecanoyl-CoA; CDP-DG(18:2(9Z,11Z)/a-17:0); CDP-DG(a-13:0/i-21:0); CL(a-13:0/i-21:0/18:2(9Z,11Z)/a-17:0); Coenzyme A; Cytidine monophosphate; Cytidine triphosphate; Dihydroxyacetone phosphate; Glycerol 3-phosphate; Hydrogen Ion; Isoheneicosanoyl-CoA; LPA(a-13:0/0:0); NAD; NADH; PA(a-13:0/i-21:0); PG(a-13:0/i-21:0); PGP(a-13:0/i-21:0); Phosphate; Pyrophosphate; Water

References
PMID 16678169, PMID 21173190, PMID 22409430, PMID 18238778, PMID 16460752, PMID 24549054, PMID 7772607, PMID 14702039, PMID 17974005